A KEGG organism pathway
Organism: Staphylococcus aureus subsp. aureus JH1 (MRSA/VSSA) (Prokaryotes > Bacteria > Bacilli > Staphylococcus)
Derived from the reference map by orthology, which does not show that the pathway is active here.

Reactions:
  beta-Alanine <=> 3-Oxopropanoate. beta-Alanine + 2-Oxoglutarate <=> 3-Oxopropanoate + L-Glutamate (R00908, EC 2.6.1.19). Catalysed by 4-aminobutyrate aminotransferase: SaurJH1_2680.
  beta-Alanine => Pantothenate. ATP + (R)-Pantoate + beta-Alanine <=> AMP + Diphosphate + Pantothenate (R02473, EC 6.3.2.1). Catalysed by pantoate--beta-alanine ligase: SaurJH1_2674.
  L-Aspartate => beta-Alanine. L-Aspartate <=> beta-Alanine + CO2 (R00489, EC 4.1.1.11). Catalysed by aspartate 1-decarboxylase: SaurJH1_2673.
  3-Aminopropanal => beta-Alanine. 3-Aminopropanal + NAD+ + H2O <=> beta-Alanine + NADH + H+ (R00904, EC 1.2.1.3). Catalysed by aldehyde dehydrogenase (NAD+): SaurJH1_2196, SaurJH1_0158.
  4-Aminobutyraldehyde => 4-Aminobutanoate. 4-Aminobutyraldehyde + NAD+ + H2O <=> 4-Aminobutanoate + NADH + H+ (R02549, EC 1.2.1.3). Catalysed by aldehyde dehydrogenase (NAD+): SaurJH1_2196, SaurJH1_0158.

The pathway described above: beta-Alanine metabolism - Staphylococcus aureus subsp. aureus JH1 (MRSA/VSSA)
KEGG pathway sah00410
Class: Metabolism > Metabolism of other amino acids
